SRR9220620.asm1 (Gibbons-Lab/2021_microbiome_course_data): Transport (part 2 of 2)
Organism: an organism or community that the file does not name
222 reactions and 242 genes.
The model file names no subsystems; reactions are grouped by the subsystem or pathway that their identifiers have in BiGG, VMH, KEGG or MetaCyc, so a group may be only a fragment of its pathway.

- H+ [extracellular space] + Lipoate [extracellular space] -> H+ [cytosol] + Lipoate [cytosol]. Lipoate transport via proton symport, encoded by k141_133_30.
- ATP [cytosol] + H2O [cytosol] + Laminaribiose [extracellular space] -> ADP [cytosol] + H+ [cytosol] + Laminaribiose [cytosol] + Phosphate [cytosol]. Laminoribiose transport via ABC-transporter, encoded by (k141_42_123 and k141_42_71) or (k141_92_22 and k141_92_23 and k141_92_24).
- ATP [cytosol] + H2O [cytosol] + Lysine-glutamine-glycine tripeptide [extracellular space] -> ADP [cytosol] + H+ [cytosol] + Lysine-glutamine-glycine tripeptide [cytosol] + Phosphate [cytosol]. Tripeptide transport, encoded by k141_57_57.
- H+ [extracellular space] + L-Lysine [cytosol] -> H+ [cytosol] + L-Lysine [extracellular space]. L lysine transport out via proton antiport reversible, encoded by k141_103_60 or k141_115_10.
- ATP [cytosol] + H2O [cytosol] + Maltoheptaose [extracellular space] -> ADP [cytosol] + H+ [cytosol] + Maltoheptaose [cytosol] + Phosphate [cytosol]. MALTHPabc, encoded by k141_45_2 and k141_45_8.
- ATP [cytosol] + H2O [cytosol] + Maltohexaose [extracellular space] -> ADP [cytosol] + H+ [cytosol] + Maltohexaose [cytosol] + Phosphate [cytosol]. Maltohexaose transport via ABC system, encoded by k141_45_2 and k141_92_22 and k141_92_23.
- ATP [cytosol] + H2O [cytosol] + Maltotriose [extracellular space] -> ADP [cytosol] + H+ [cytosol] + Maltotriose [cytosol] + Phosphate [cytosol]. Maltotriose transport via ABC system (EC 3.6.3), encoded by (k141_92_22 and k141_92_24) or (k141_45_2 and k141_92_22 and k141_92_23) or (k141_92_22 and k141_92_23 and k141_92_24).
- ATP [cytosol] + H2O [cytosol] + Maltose [extracellular space] -> ADP [cytosol] + H+ [cytosol] + Maltose [cytosol] + Phosphate [cytosol]. Maltose transport via ABC system (EC 3.6.3.19), encoded by k141_45_2 or k141_45_8 or k141_92_22 or (k141_166_32 and k141_92_23) or (k141_45_2 and k141_45_8) or (k141_92_22 and k141_92_23) or (k141_92_22 and k141_92_24) or (k141_166_31 and k141_166_33 and k141_92_22) or (k141_92_22 and k141_92_23 and k141_92_24).
- Maltose [extracellular space] + Phosphoenolpyruvate [cytosol] -> Maltose 6'-phosphate [cytosol] + Pyruvate [cytosol]. Maltose transport via PEP:Pyr PTS, encoded by (k141_108_283 and k141_52_37) or (k141_108_284 and k141_57_43) or (k141_108_283 and k141_132_114 and k141_57_43).
- H+ [extracellular space] + L-Malate [extracellular space] -> H+ [cytosol] + L-Malate [cytosol]. L malate reversible transport via proton symport, encoded by k141_116_32 or k141_123_4 or k141_148_3 or k141_53_21.
- L-Malate [extracellular space] + Sodium [extracellular space] -> L-Malate [cytosol] + Sodium [cytosol]. Namalate symporter, encoded by k141_116_32.
- L-Malate [extracellular space] + Sodium [extracellular space] -> L-Malate [periplasm] + Sodium [periplasm]. Na+/malate symporter, encoded by k141_53_21.
- D-Mannose [extracellular space] + Phosphoenolpyruvate [cytosol] -> D-Mannose 6-phosphate [cytosol] + Pyruvate [cytosol]. D-mannose transport via PEP:Pyr PTS, encoded by k141_59_6 or (k141_108_283 and k141_130_90) or (k141_108_283 and k141_130_91) or (k141_108_283 and k141_130_92) or (k141_108_283 and k141_135_57) or (k141_130_90 and k141_59_8) or (k141_130_90 and k141_59_9) or (k141_157_69 and k141_157_70) or (k141_108_283 and k141_132_114 and k141_135_57) or (k141_130_90 and k141_130_92 and k141_59_8) or (k141_157_69 and k141_157_70 and k141_83_64).
- ATP [cytosol] + H2O [cytosol] + Melibiose [extracellular space] -> ADP [cytosol] + H+ [cytosol] + Melibiose [cytosol] + Phosphate [cytosol]. Melibiose transport via ABC system (import), encoded by k141_92_22 and k141_92_23 and k141_92_24.
- ATP [cytosol] + H2O [cytosol] + D-Methionine [extracellular space] -> ADP [cytosol] + H+ [cytosol] + D-Methionine [cytosol] + Phosphate [cytosol]. D-methionine transport via ABC system, encoded by (k141_114_179 and k141_114_180) or (k141_108_128 and k141_108_24 and k141_147_2) or (k141_114_178 and k141_114_179 and k141_114_180) or (k141_114_179 and k141_114_180 and k141_52_59).
- ATP [cytosol] + H2O [cytosol] + L-Methionine Sulfoxide [extracellular space] -> ADP [cytosol] + H+ [cytosol] + L-Methionine Sulfoxide [cytosol] + Phosphate [cytosol]. L-Methionine S-oxide transport via ABC system, encoded by k141_114_179 or (k141_114_178 and k141_114_179).
- ATP [cytosol] + H2O [cytosol] + L-methionine-R-sulfoxide [extracellular space] -> ADP [cytosol] + H+ [cytosol] + L-methionine-R-sulfoxide [cytosol] + Phosphate [cytosol]. L-Methionine R-oxide transport via ABC system, encoded by k141_114_179 or (k141_114_178 and k141_114_179).
- ATP [cytosol] + H2O [cytosol] + L methionine R oxide [extracellular space] -> ADP [cytosol] + H+ [cytosol] + L methionine R oxide [cytosol] + Phosphate [cytosol]. L methionine R oxide transport via ABC system, encoded by (k141_108_128 and k141_108_24 and k141_147_2) or (k141_114_178 and k141_114_179 and k141_114_180).
- ATP [cytosol] + H2O [cytosol] + L Methionine S oxide [extracellular space] -> ADP [cytosol] + H+ [cytosol] + L Methionine S oxide [cytosol] + Phosphate [cytosol]. L methionine S oxide transport via ABC system, encoded by (k141_108_128 and k141_108_24 and k141_147_2) or (k141_114_178 and k141_114_179 and k141_114_180).
- ATP [cytosol] + H2O [cytosol] + L-Methionine [extracellular space] -> ADP [cytosol] + H+ [cytosol] + L-Methionine [cytosol] + Phosphate [cytosol]. L-methionine transport via ABC system, encoded by k141_114_179 or k141_124_26 or k141_147_1 or k141_147_2 or k141_28_12 or (k141_114_178 and k141_114_179) or (k141_114_179 and k141_114_180) or (k141_108_128 and k141_108_24 and k141_147_2) or (k141_114_178 and k141_114_179 and k141_114_180) or (k141_114_179 and k141_114_180 and k141_52_59).
- D-Mannitol [extracellular space] + Phosphoenolpyruvate [cytosol] -> D-Mannitol 1-phosphate [cytosol] + Pyruvate [cytosol]. Mannitol transport via PEP:Pyr PTS, encoded by (k141_108_283 and k141_44_8) or (k141_135_59 and k141_44_8).
- ATP [cytosol] + H2O [cytosol] + Methanesulfonate [extracellular space] -> ADP [cytosol] + H+ [cytosol] + Methanesulfonate [cytosol] + Phosphate [cytosol]. Methanesulfonate transport via ABC system, encoded by k141_139_134 and k141_91_5.
- 4 H+ [cytosol] + Sodium [cytosol] + NADH [cytosol] + Ubiquinone-8 [cytosol] -> 3 H+ [periplasm] + Sodium [periplasm] + NAD+ [cytosol] + Ubiquinol-8 [cytosol]. NADH: quinone oxidoreductas, NQR-type, encoded by k141_57_54.
- 2 H+ [extracellular space] + Sodium [cytosol] -> 2 H+ [cytosol] + Sodium [extracellular space]. Sodium proton antiporter (H:NA is 2), encoded by k141_108_98 or k141_39_13.
- H+ [extracellular space] + Nitrate [extracellular space] -> H+ [cytosol] + Nitrate [cytosol]. Nitrate transport in via proton symport, encoded by k141_42_54 or k141_97_25.
- H+ [periplasm] + Octadecanoate (n-C18:0) [periplasm] -> H+ [cytosol] + Octadecanoate (n-C18:0) [cytosol]. Octadecanoate transport via proton symport, encoded by k141_108_166.
- H+ [periplasm] + Octadecenoate (n-C18:1) [periplasm] -> H+ [cytosol] + Octadecenoate (n-C18:1) [cytosol]. Octadecenoate transport via proton symport, encoded by k141_108_166.
- H+ [extracellular space] + L-Phenylalanine [extracellular space] -> H+ [cytosol] + L-Phenylalanine [cytosol]. L phenylalanine reversible transport via proton symport, encoded by k141_114_92 or k141_123_80.
- ATP [cytosol] + H2O [cytosol] + Phosphate [extracellular space] -> ADP [cytosol] + H+ [cytosol] + 2 Phosphate [cytosol]. Phosphate transport via ABC system (EC 3.6.3.27), encoded by k141_128_9 or k141_77_3 or k141_77_4 or k141_77_5 or k141_78_32 or (k141_124_25 and k141_77_3) or (k141_77_3 and k141_77_4) or (k141_77_3 and k141_77_5) or (k141_77_3 and k141_78_32) or (k141_77_3 and k141_77_4 and k141_77_5) or (k141_77_3 and k141_77_5 and k141_78_31).
- 3 Sodium [extracellular space] + Phosphate [extracellular space] -> 3 Sodium [cytosol] + Phosphate [cytosol]. Phosphate transport in/out via three Na+ symporter, encoded by k141_133_59.
- ATP [cytosol] + H2O [cytosol] + Diphosphate [extracellular space] -> ADP [cytosol] + H+ [cytosol] + Phosphate [cytosol] + Diphosphate [cytosol]. Diphosphate transport in via ABC system, encoded by k141_77_3 and k141_78_32.
- H+ [extracellular space] + Diphosphate [extracellular space] -> H+ [cytosol] + Diphosphate [cytosol]. Diphosphate transporter,, encoded by k141_128_9.
- ATP [cytosol] + H2O [cytosol] + Proline-histidine-glutamine tripeptide [extracellular space] -> ADP [cytosol] + H+ [cytosol] + Phosphate [cytosol] + Proline-histidine-glutamine tripeptide [cytosol]. Tripeptide Opp3 transport, encoded by k141_124_4 and k141_42_71 and k141_42_72 and k141_42_73 and k141_42_74.
- ATP [cytosol] + H2O [cytosol] + L-Proline [extracellular space] -> ADP [cytosol] + H+ [cytosol] + Phosphate [cytosol] + L-Proline [cytosol]. L-proline transport via ABC system, encoded by k141_112_118 or k141_124_26 or k141_135_20 or k141_147_1 or k141_147_2 or k141_28_12 or (k141_129_19 and k141_129_20) or (k141_135_19 and k141_135_20).
- ATP [cytosol] + H2O [cytosol] + Putrescine [extracellular space] -> ADP [cytosol] + H+ [cytosol] + Phosphate [cytosol] + Putrescine [cytosol]. Putrescine transport via ABC system (EC 3.6.3.31), encoded by k141_111_14 or k141_132_137 or k141_139_56 or (k141_132_134 and k141_132_135 and k141_132_137) or (k141_132_134 and k141_132_135 and k141_132_137 and k141_139_57) or (k141_132_134 and k141_139_56 and k141_139_57 and k141_139_58) or (k141_132_135 and k141_132_136 and k141_132_137 and k141_139_55).
- Agmatine [periplasm] + Putrescine [cytosol] <-> Agmatine [cytosol] + Putrescine [periplasm]. Agmatine/putrescine antiporter (periplasm), encoded by k141_66_7.
- H+ [extracellular space] + Riboflavin C17H20N4O6 [extracellular space] -> H+ [cytosol] + Riboflavin C17H20N4O6 [cytosol]. Riboflavin transport in via proton symport, encoded by k141_38_16.
- ATP [cytosol] + H2O [cytosol] + L-Rhamnose [extracellular space] -> ADP [cytosol] + H+ [cytosol] + Phosphate [cytosol] + L-Rhamnose [cytosol]. L-rhamnose transport (ATP-dependent), encoded by k141_17_55 and k141_17_56 and k141_42_73.
- Phosphoenolpyruvate [cytosol] + Salicin [extracellular space] -> Pyruvate [cytosol] + Salicin 6-phosphate [cytosol]. Salicin transport via PEP:Pyr PTS, encoded by k141_108_283 or (k141_108_283 and k141_80_20).
- ATP [cytosol] + H2O [cytosol] + Serine-glutamine-glycine tripeptide [extracellular space] -> ADP [cytosol] + H+ [cytosol] + Phosphate [cytosol] + Serine-glutamine-glycine tripeptide [cytosol]. Tripeptide transport, encoded by k141_57_57 or (k141_124_4 and k141_42_71 and k141_42_72 and k141_42_73 and k141_42_74).
- ATP [cytosol] + H2O [cytosol] + L-Serine [periplasm] -> ADP [cytosol] + H+ [cytosol] + Phosphate [cytosol] + L-Serine [cytosol]. L-serine transport via ABC system (periplasm), encoded by k141_166_27 and k141_166_28 and k141_166_29.
- H+ [extracellular space] + L-Serine [extracellular space] -> H+ [cytosol] + L-Serine [cytosol]. L serine reversible transport via proton symport, encoded by k141_103_31 or k141_107_35 or k141_123_80 or k141_135_46.
- H+ [extracellular space] + Shikimate [extracellular space] -> H+ [cytosol] + Shikimate [cytosol]. SKMt2, encoded by k141_148_8.
- ATP [cytosol] + H2O [cytosol] + Iron bound extracellular staphyloferrin A [extracellular space] -> ADP [cytosol] + Fe2+ [cytosol] + H+ [cytosol] + Phosphate [cytosol] + Staphyloferrin A [cytosol]. Siderophore Mediated Iron Acquisition: Staphyloferrin B transport via ABC, encoded by k141_114_133 and k141_116_7.
- ATP [cytosol] + H2O [cytosol] + Staphyloferrin A [cytosol] -> ADP [cytosol] + H+ [cytosol] + Phosphate [cytosol] + Staphyloferrin A [extracellular space]. Siderophore Mediated Iron Acquisition: Staphyloferrin A export, encoded by k141_116_7 and k141_116_8 and k141_116_9.
- H+ [extracellular space] + Sulfate [extracellular space] -> H+ [cytosol] + Sulfate [cytosol]. Sulfate transport in via proton symport, encoded by k141_42_34.
- ATP [cytosol] + H2O [cytosol] + Spermidine [extracellular space] -> ADP [cytosol] + H+ [cytosol] + Phosphate [cytosol] + Spermidine [cytosol]. Spermidine transport via ABC system (EC 3.6.3.31), encoded by k141_132_135 or k141_132_137 or (k141_132_134 and k141_132_135 and k141_132_137) or (k141_132_134 and k141_132_135 and k141_132_137 and k141_139_57) or (k141_132_134 and k141_139_56 and k141_139_57 and k141_139_58) or (k141_132_135 and k141_132_136 and k141_132_137 and k141_139_55).
- ATP [cytosol] + H2O [cytosol] + Sucrose [periplasm] -> ADP [cytosol] + H+ [cytosol] + Phosphate [cytosol] + Sucrose [cytosol]. Sucrose ABC transporter (periplasm), encoded by k141_45_2 and k141_92_23.
- Phosphoenolpyruvate [cytosol] + Sucrose [extracellular space] -> Pyruvate [cytosol] + Sucrose 6-phosphate [cytosol]. Sucrose transport via PEP:Pyr PTS, encoded by k141_108_283 or k141_123_108 or (k141_108_283 and k141_108_295) or (k141_108_283 and k141_123_108).
- ATP [cytosol] + H2O [cytosol] + Sulfoacetate [extracellular space] -> ADP [cytosol] + H+ [cytosol] + Phosphate [cytosol] + Sulfoacetate [cytosol]. Sulfoacetate transport via ABC system, encoded by k141_139_134 and k141_91_5.
- ATP [cytosol] + H2O [cytosol] + Sulfate [extracellular space] -> ADP [cytosol] + H+ [cytosol] + Phosphate [cytosol] + Sulfate [cytosol]. Sulfate transport via ABC system (EC 3.6.3.25), encoded by k141_108_288 or (k141_108_289 and k141_114_49) or (k141_108_289 and k141_53_16) or (k141_114_49 and k141_53_15) or (k141_53_15 and k141_53_16) or (k141_108_288 and k141_108_289 and k141_108_290 and k141_157_37).
- Sulfur [extracellular space] <-> Sulfur [cytosol]. Sulfur diffusion, spontaneous (no gene).
- Succinate [cytosol] + L-tartrate [extracellular space] <-> Succinate [extracellular space] + L-tartrate [cytosol]. Tartrate/succinate antiporter, encoded by k141_133_68.
- ATP [cytosol] + H2O [cytosol] + Taurine [extracellular space] -> ADP [cytosol] + H+ [cytosol] + Phosphate [cytosol] + Taurine [cytosol]. Taurine transport via ABC system (EC 3.6.3.36), encoded by k141_91_4 or k141_91_5 or k141_91_6 or (k141_139_134 and k141_91_5) or (k141_139_133 and k141_139_134 and k141_139_136).
- H+ [extracellular space] + Thymidine [extracellular space] -> H+ [cytosol] + Thymidine [cytosol]. Thymidine transport in via proton symport, encoded by k141_108_269 or k141_135_51 or k141_135_54.
- ATP [cytosol] + H2O [cytosol] + Thiamin [extracellular space] -> ADP [cytosol] + H+ [cytosol] + Phosphate [cytosol] + Thiamin [cytosol]. Thiamine transport via ABC system, encoded by k141_124_15.
- H+ [extracellular space] + L-Threonine [extracellular space] -> H+ [cytosol] + L-Threonine [cytosol]. L threonine reversible transport via proton symport, encoded by k141_123_80.
- ATP [cytosol] + H2O [cytosol] + Trehalose [extracellular space] -> ADP [cytosol] + H+ [cytosol] + Phosphate [cytosol] + Trehalose [cytosol]. Trehalose  transport via ABC system, encoded by (k141_45_2 and k141_45_8) or (k141_92_22 and k141_92_24).
- Phosphoenolpyruvate [cytosol] + Trehalose [extracellular space] -> Pyruvate [cytosol] + Alpha,alpha'-Trehalose 6-phosphate [cytosol]. Trehalose transport via PEP:Pyr PTS (EC 2.7.1.69), encoded by (k141_108_283 and k141_123_108) or (k141_108_283 and k141_80_20) or (k141_132_114 and k141_57_43).
- H+ [extracellular space] + L-Tryptophan [extracellular space] -> H+ [cytosol] + L-Tryptophan [cytosol]. L tryptophan reversible transport via proton symport, encoded by k141_114_92 or k141_123_80.
- H+ [extracellular space] + Thiosulfate [extracellular space] -> H+ [cytosol] + Thiosulfate [cytosol]. Thiosulfate permease, encoded by k141_102_6.
- ATP [cytosol] + H2O [cytosol] + Thiosulfate [extracellular space] -> ADP [cytosol] + H+ [cytosol] + Phosphate [cytosol] + Thiosulfate [cytosol]. Thiosulfate transport via ABC system (EC 3.6.3.25), encoded by (k141_108_289 and k141_114_49) or (k141_108_289 and k141_53_16) or (k141_114_49 and k141_53_15) or (k141_53_15 and k141_53_16) or (k141_108_288 and k141_108_289 and k141_108_290 and k141_157_37).
- H+ [periplasm] + Tetradecanoate (n-C14:0) [periplasm] -> H+ [cytosol] + Tetradecanoate (n-C14:0) [cytosol]. Tetradecanoate transport via proton symport, encoded by k141_108_167.
- H+ [extracellular space] + Tetracycline [cytosol] -> H+ [cytosol] + Tetracycline [extracellular space]. Tetracyline/H+ Antiport, encoded by k141_132_67.
- H+ [extracellular space] + L-Tyrosine [extracellular space] -> H+ [cytosol] + L-Tyrosine [cytosol]. L tyrosine reversible transport via proton symport, encoded by k141_114_92 or k141_123_80.
- H+ [extracellular space] + Urate [extracellular space] -> H+ [cytosol] + Urate [cytosol]. Urate permease, encoded by k141_115_45.
- H+ [extracellular space] + Uracil [extracellular space] -> H+ [cytosol] + Uracil [cytosol]. Uracil transport in via proton symport, encoded by k141_112_132 or k141_115_45 or k141_28_69 or k141_97_30.
- ATP [cytosol] + H2O [cytosol] + L-Valine [extracellular space] -> ADP [cytosol] + H+ [cytosol] + Phosphate [cytosol] + L-Valine [cytosol]. L-valine transport via ABC system, encoded by k141_124_26 or k141_147_1 or k141_147_2 or k141_28_12 or (k141_166_26 and k141_166_27 and k141_166_28 and k141_166_29).
- H+ [extracellular space] + L-Valine [extracellular space] -> H+ [cytosol] + L-Valine [cytosol]. L valine reversible transport via proton symport, encoded by k141_112_28 or k141_39_33.
- H+ [extracellular space] + Xanthine [extracellular space] -> H+ [cytosol] + Xanthine [cytosol]. Xanthine transport in via proton symport, encoded by k141_115_45 or k141_115_50 or k141_52_65.
- ATP [cytosol] + H2O [cytosol] + Xylotriose [extracellular space] -> ADP [cytosol] + H+ [cytosol] + Phosphate [cytosol] + Xylotriose [cytosol]. Xylotriose ABC transport, encoded by k141_42_123.
- ATP [cytosol] + H2O [cytosol] + Xylan (4 backbone units, 1 glcur side chain) [extracellular space] -> ADP [cytosol] + H+ [cytosol] + Phosphate [cytosol] + Xylan (4 backbone units, 1 glcur side chain) [cytosol]. Oligo-xylan ABC transport, encoded by k141_42_123 or (k141_108_4 and k141_17_55 and k141_17_56 and k141_42_124 and k141_42_73).
- ATP [cytosol] + H2O [cytosol] + Xylobiose [extracellular space] -> ADP [cytosol] + H+ [cytosol] + Phosphate [cytosol] + Xylobiose [cytosol]. Xylobiose ABC transport, encoded by k141_42_123.
- ATP [cytosol] + H2O [cytosol] + D-Xylose [extracellular space] -> ADP [cytosol] + H+ [cytosol] + Phosphate [cytosol] + D-Xylose [cytosol]. D-xylose transport via ABC system, encoded by k141_42_123 or (k141_77_27 and k141_77_28) or (k141_108_4 and k141_17_55 and k141_17_56 and k141_42_124 and k141_42_73).
- H+ [extracellular space] + D-Xylose [extracellular space] -> H+ [cytosol] + D-Xylose [cytosol]. D-xylose transport in via proton symport, encoded by k141_14_25 or k141_92_21.
- Folate [extracellular space] -> Folate [cytosol]. Facilitated diffusion, encoded by k141_38_16.
- R Acetoin [extracellular space] + ATP [cytosol] + H2O [cytosol] -> R Acetoin [cytosol] + ADP [cytosol] + H+ [cytosol] + Phosphate [cytosol]. Acetoin transport via ABC system, encoded by k141_132_130 or (k141_124_43 and k141_132_130).
- R Acetoin [cytosol] + ATP [cytosol] + H2O [cytosol] -> R Acetoin [extracellular space] + ADP [cytosol] + H+ [cytosol] + Phosphate [cytosol]. Acetoin efflux  via ABC system, encoded by k141_124_43 and k141_132_130.
- L-Arginine [extracellular space] + L Ornithine [cytosol] <-> L-Arginine [cytosol] + L Ornithine [extracellular space]. Arginineornithine antiporter, encoded by k141_32_22.
- H+ [extracellular space] + L Ornithine [extracellular space] -> H+ [cytosol] + L Ornithine [cytosol]. Ornithine transport in via proton symport, encoded by k141_57_26.
- Cadmium [cytosol] + H+ [extracellular space] + Potassium [extracellular space] -> Cadmium [extracellular space] + H+ [cytosol] + Potassium [cytosol]. Cadminum transport out via antiport, encoded by k141_53_3.
- Potassium [extracellular space] <-> Potassium [cytosol]. Potassium transport via uniport (facilitated diffusion), encoded by k141_168_11 or k141_42_78.
- Potassium [cytosol] + Sodium [extracellular space] -> Potassium [extracellular space] + Sodium [cytosol]. NAKtr, encoded by k141_112_106.
- ATP [cytosol] + H2O [cytosol] + Potassium [extracellular space] -> ADP [cytosol] + H+ [cytosol] + Potassium [cytosol] + Phosphate [cytosol]. Potassium ABC transporter (EC 3.6.3.10, 3.6.3.12), encoded by k141_48_39 or k141_48_40 or (k141_48_39 and k141_48_40) or (k141_48_38 and k141_48_39 and k141_48_40).
- Potassium [cytosol] + Ammonium [extracellular space] -> Potassium [extracellular space] + Ammonium [cytosol]. Ammonium transport out via K+ antiport, encoded by k141_112_80.
- H+ [extracellular space] + Potassium [extracellular space] + Zinc [cytosol] -> H+ [cytosol] + Potassium [cytosol] + Zinc [extracellular space]. Zinc transport out via antiport, encoded by k141_53_3.
- ATP [cytosol] + H2O [cytosol] + Zinc [extracellular space] -> ADP [cytosol] + H+ [cytosol] + Phosphate [cytosol] + Zinc [cytosol]. Zinc transport via ABC system (EC 3.6.3.5), encoded by k141_108_24 or k141_130_49 or k141_166_14 or (k141_130_48 and k141_130_49) or (k141_130_49 and k141_130_50) or (k141_130_49 and k141_73_12) or (k141_166_4 and k141_166_5 and k141_166_6 and k141_166_7 and k141_38_16).
- ATP [cytosol] + Choline [extracellular space] + H2O [cytosol] -> ADP [cytosol] + Choline [cytosol] + H+ [cytosol] + Phosphate [cytosol]. Choline transport via ABC system, encoded by k141_135_20 or (k141_135_19 and k141_135_20) or (k141_135_20 and k141_135_22) or (k141_129_19 and k141_135_20 and k141_135_21).
- ATP [cytosol] + Choline [cytosol] + H2O [cytosol] -> ADP [cytosol] + Choline [extracellular space] + H+ [cytosol] + Phosphate [cytosol]. T00114b, encoded by k141_135_20.
- Co2+ [cytosol] <-> Co2+ [extracellular space]. Cobalt (Co+2) transport via diffusion (extracellular to cytoplasm), encoded by k141_103_50 or k141_157_34 or k141_32_3.
- ATP [cytosol] + Co2+ [extracellular space] + H2O [cytosol] -> ADP [cytosol] + Co2+ [cytosol] + H+ [cytosol] + Phosphate [cytosol]. Cobalt transport via ABC system, encoded by k141_108_35 or k141_124_15 or k141_143_8 or (k141_166_4 and k141_166_5 and k141_166_6 and k141_166_7 and k141_38_16).
- ATP [cytosol] + Copper [extracellular space] + H2O [cytosol] -> ADP [cytosol] + Copper [cytosol] + H+ [cytosol] + Phosphate [cytosol]. Copper transport via ABC system (EC 3.6.3.4), encoded by k141_112_112.
- ATP [cytosol] + Copper [cytosol] + H2O [cytosol] -> ADP [cytosol] + Copper [extracellular space] + H+ [cytosol] + Phosphate [cytosol]. Copper export via ATPase (EC 3.6.3.4), encoded by k141_112_112.
- L-Lactate [extracellular space] <-> L-Lactate [cytosol]. LACLt2, encoded by k141_52_134.
- H+ [extracellular space] + L-Lactate [cytosol] -> H+ [cytosol] + L-Lactate [extracellular space]. L LACt3, encoded by k141_165_24.
- ATP [cytosol] + H2O [cytosol] + Magnesium [extracellular space] -> ADP [cytosol] + H+ [cytosol] + Magnesium [cytosol] + Phosphate [cytosol]. Magnesium transport via ABC system (EC 3.6.3.2), encoded by k141_123_110.
- Magnesium [cytosol] <-> Magnesium [extracellular space]. Magnesium transport in/out via permease (no H+), encoded by k141_103_50 or k141_157_34 or k141_32_3 or k141_37_5.
- ATP [cytosol] + H2O [cytosol] + Manganese [extracellular space] -> ADP [cytosol] + H+ [cytosol] + Manganese [cytosol] + Phosphate [cytosol]. Manganese transport via ABC system (EC 3.6.3.35), encoded by k141_130_49 or k141_56_5 or (k141_130_50 and k141_53_11).
- ATP [cytosol] + H2O [cytosol] + Manganese [cytosol] -> ADP [cytosol] + H+ [cytosol] + Manganese [extracellular space] + Phosphate [cytosol]. T0034b (EC 3.6.3.35), encoded by k141_130_48.
- H+ [extracellular space] + Manganese [extracellular space] -> H+ [cytosol] + Manganese [cytosol]. Manganese transport in via proton symport, encoded by k141_108_268.
- 2 H+ [extracellular space] + Manganese [cytosol] -> 2 H+ [cytosol] + Manganese [extracellular space]. Mn2t, encoded by k141_108_268.
- ATP [cytosol] + H2O [cytosol] + Molybdate [extracellular space] -> ADP [cytosol] + H+ [cytosol] + Molybdate [cytosol] + Phosphate [cytosol]. Molybdate transport via ABC system (EC 3.6.3.29), encoded by k141_53_15 or k141_53_16 or (k141_108_289 and k141_114_49) or (k141_108_289 and k141_53_16) or (k141_114_49 and k141_53_15) or (k141_131_14 and k141_53_15) or (k141_53_14 and k141_53_15) or (k141_53_15 and k141_53_16) or (k141_53_14 and k141_53_15 and k141_53_16).
- ATP [cytosol] + H2O [cytosol] + Molybdate [cytosol] -> ADP [cytosol] + H+ [cytosol] + Molybdate [extracellular space] + Phosphate [cytosol]. T06232b (EC 3.6.3.29), encoded by k141_131_14 and k141_53_15.
- ATP [cytosol] + H2O [cytosol] + Nickel [extracellular space] -> ADP [cytosol] + H+ [cytosol] + Nickel [cytosol] + Phosphate [cytosol]. Nickel transport via ABC system (EC 3.6.3.24), encoded by k141_114_180 or (k141_108_4 and k141_166_5 and k141_42_124) or (k141_124_2 and k141_166_4 and k141_166_5 and k141_166_7) or (k141_166_4 and k141_166_5 and k141_166_6 and k141_166_7 and k141_38_16).
- Nickel [cytosol] <-> Nickel [extracellular space]. Nickel transport in/out via permease(noH+), encoded by k141_103_50.
- H+ [extracellular space] + Nitrite [extracellular space] -> H+ [cytosol] + Nitrite [cytosol]. Nitrite transport in via proton symport, reversible, encoded by k141_39_30 or k141_42_54 or k141_97_25.
- H+ [extracellular space] + Nitrite [cytosol] -> H+ [cytosol] + Nitrite [extracellular space]. Nitrite transport out via proton antiport, encoded by k141_39_30.
- ATP [cytosol] + H2O [cytosol] + D-Ribose [extracellular space] -> ADP [cytosol] + H+ [cytosol] + Phosphate [cytosol] + D-Ribose [cytosol]. D-ribose transport via ABC system (EC 3.6.3.17), encoded by k141_45_8 or (k141_45_2 and k141_45_8) or (k141_77_27 and k141_77_28) or (k141_166_31 and k141_166_33 and k141_92_22) or (k141_17_29 and k141_56_37 and k141_77_28) or (k141_77_27 and k141_77_28 and k141_77_29) or (k141_77_26 and k141_77_27 and k141_77_28 and k141_77_29).
- ATP [cytosol] + H2O [cytosol] + D-Ribose [cytosol] -> ADP [cytosol] + H+ [cytosol] + Phosphate [cytosol] + D-Ribose [extracellular space]. D ribose transport out via ABC system, encoded by k141_77_26 and k141_77_27 and k141_77_28 and k141_77_29.